De Novo Triacylglycerol Biosynthesis TG(20:0/20:2(11Z,14Z)/22:1(13Z)) (SMP0067474, PW068484)

Organism: Mus musculus
Category: Metabolic

Description:
A triglyceride (TG, triacylglycerol, TAG, or triacylglyceride) is an ester derived from glycerol and three fatty acids. Triglycerides are the main constituents of body fat in humans and other animals, as well as vegetable fat. They are also present in the blood to enable the bidirectional transference of adipose fat and blood glucose from the liver, and are a major component of human skin oils (Wikipedia). De novo biosynthesis of triglycerides is also known as the phosphatidic acid pathway, and it is mainly associated with the liver and adipose tissue. All membrane-localized enzymes are coloured dark green in the image. First, dihydroxyacetone phosphate (or glycerone phosphate) from glycolysis is used by the cytosolic enzyme glycerol-3-phosphate dehydrogenase [NAD(+)] to synthesize sn-glycerol 3-phosphate. Second, the mitochondrial outer membrane enzyme glycerol-3-phosphate acyltransferase esterifies an acyl-group to the sn-1 position of sn-glycerol 3-phosphate to form 1-acyl-sn-glycerol 3-phosphate (lysophosphatidic acid or LPA). The next three steps are localized to the endoplasmic reticulum membrane. The enzyme 1-acyl-sn-glycerol-3-phosphate acyltransferase converts LPA into phosphatidic acid (1,2-diacyl-sn-glycerol 3-phosphate) by esterifying an acyl-group to the sn-2 position of the glycerol backbone. Next, magnesium-dependent phosphatidate phosphatase catalyzes the conversion of phosphatidic acid into diacylglycerol. Last, the enzyme diacylglycerol O-acyltransferase synthesizes triacylglycerol from diacylglycerol and a fatty acyl-CoA.

Proteins:
Diacylglycerol O-acyltransferase 1 (Dgat1, Q9Z2A7); Glycerol-3-phosphate acyltransferase 1, mitochondrial (Gpam, Q61586); Phosphatidate phosphatase LPIN1 (Lpin1, Q91ZP3); 1-acyl-sn-glycerol-3-phosphate acyltransferase beta (Agpat2, Q8K3K7); Glycerol-3-phosphate dehydrogenase [NAD(+)], cytoplasmic (Gpd1, P13707)

Metabolites:
Coenzyme A; DG(20:0/20:2(11Z,14Z)/0:0); Dihydroxyacetone phosphate; Eicosadienoyl-CoA; Eicosanoyl-CoA; Erucoyl-CoA; Glycerol 3-phosphate; Hydrogen Ion; LPA(20:0/0:0); NAD; NADH; PA(20:0/20:2(11Z,14Z)); Phosphate; TG(20:0/20:2(11Z,14Z)/22:1(13Z)); Water

Reactions:
1. NADH + Dihydroxyacetone phosphate + Hydrogen Ion => NAD + Glycerol 3-phosphate; catalysed by Glycerol-3-phosphate dehydrogenase [NAD(+)], cytoplasmic (Gpd1)
2. Eicosanoyl-CoA + Glycerol 3-phosphate => Coenzyme A + LPA(20:0/0:0); catalysed by Glycerol-3-phosphate acyltransferase 1, mitochondrial (Gpam)
3. Transport: LPA(20:0/0:0) [Mitochondrial Outer Membrane] => LPA(20:0/0:0) [Endoplasmic Reticulum Membrane]
4. LPA(20:0/0:0) + Eicosadienoyl-CoA => Coenzyme A + PA(20:0/20:2(11Z,14Z)); catalysed by 1-acyl-sn-glycerol-3-phosphate acyltransferase beta (Agpat2)
5. Water + PA(20:0/20:2(11Z,14Z)) => DG(20:0/20:2(11Z,14Z)/0:0) + Phosphate; catalysed by Phosphatidate phosphatase LPIN1 (Lpin1)
6. DG(20:0/20:2(11Z,14Z)/0:0) + Erucoyl-CoA => Coenzyme A + TG(20:0/20:2(11Z,14Z)/22:1(13Z)); catalysed by Diacylglycerol O-acyltransferase 1 (Dgat1)

Linked pathways:
Glycolysis via Dihydroxyacetone phosphate